L_lactis_310 (DriesClose/Validation-PaRMMoSaHN): L-Ndelta-acetylornithine biosynthesis
Organism: an organism or community that the file does not name
5 reactions and 4 genes.

1. ATP:L-glutamate 5-phosphotransferase (rxn00179_c0), EC 2.7.2.11
   ATP + L-Glutamate ⇌ ADP + L-Glutamyl 5-phosphate  (cytosol)
   Genes: MAHDIM_09070

2. L-glutamate-5-semialdehyde:NADP+ 5-oxidoreductase (phosphorylating) (rxn02373_c0), EC 1.2.1.41
   H+ + NADPH + L-Glutamyl 5-phosphate → Phosphate + NADP + L-Glutamate5-semialdehyde  (cytosol)
   Genes: MAHDIM_09065

3. L-glutamate 5-semialdehyde dehydratase (spontaneous) (rxn02374_c0)
   L-Glutamate5-semialdehyde → H2O + H+ + 1-Pyrroline-5-carboxylate  (cytosol)

4. (S)-4-Amino-5-oxopentanoate:NADP+ 5-oxidoreductase (rxn02990_c0), EC 1.2.1.41
   NADPH + L-Glutamyl 1-phosphate → Phosphate + NADP + L-Glutamate1-semialdehyde  (cytosol)
   Genes: MAHDIM_09065

5. proline oxidase (rxn13741_c0), EC 1.5.1.2
   L-Proline + Ubiquinone-8 → H+ + 1-Pyrroline-5-carboxylate + Ubiquinol-8  (cytosol)
   Genes: MAHDIM_08485 or MAHDIM_10940